Triacylglycerol metabolism TG(16:0/16:0/24:0) (PW007877)

Organism: Saccharomyces cerevisiae S288C
Source: YMDB

Metabolites:
Coenzyme A; CDP; Palmitic acid; Glycerol 3-phosphate; LPA(16:0/0:0); Cytidine triphosphate; Glycerol; cerotic acid; hydron; water; phosphate; PA(16:0/0:0); PA(16:0/16:0); PA(16:0/16:1(9Z)); DG(16:0/24:0/0:0); MG(16:0/0:0/0:0); TG(16:0/16:0/24:0)